Path2Models BMID000000142335: Lysine biosynthesis
Organism: Mycobacterium tuberculosis 7199-99
15 reactions and 13 genes.
The model assigns no subsystems; reactions are grouped by the KEGG pathway of their KEGG reaction, so a group may be only a fragment of its pathway. Arrows are two-way because the pipeline did not curate directions.

1. ATP:L-aspartate 4-phosphotransferase (MNXR861_i), EC 2.7.2.4
   ATP + L-aspartate(1-) <=> 4-phosphonato-L-aspartic acid(2-) + ADP  (intracellular)
   Genes: MT7199_3775

2. L-Aspartate-4-semialdehyde:NADP+ oxidoreductase (phosphorylating) (MNXR832_i), EC 1.2.1.11
   H(+) + 4-phosphonato-L-aspartic acid(2-) + NADPH <=> L-aspartate 4-semialdehyde + NADP(+) + phosphate  (intracellular)
   Genes: MT7199_3774

3. L-Homoserine:NAD+ oxidoreductase (MNXR3044_i), EC 1.1.1.3
   H(+) + NADH(2-) + L-aspartate 4-semialdehyde <=> L-homoserine zwitterion + NAD(+)  (intracellular)
   Genes: MT7199_1324

4. L-homoserine:NADP+ oxidoreductase (MNXR3045_i), EC 1.1.1.3
   H(+) + L-aspartate 4-semialdehyde + NADPH <=> L-homoserine zwitterion + NADP(+)  (intracellular)
   Genes: MT7199_1324

5. 2,3,4,5-Tetrahydrodipicolinate:NADP+ oxidoreductase (MNXR1556_i), EC 1.3.1.26
   H(+) + NADPH + (S)-2,3-dihydrodipicolinate <=> (S)-2,3,4,5-tetrahydrodipicolinate(2-) + NADP(+)  (intracellular)
   Genes: MT7199_2806

6. 2,3,4,5-Tetrahydrodipicolinate:NAD+ oxidoreductase (MNXR15595_i), EC 1.3.1.26
   H(+) + NADH(2-) + (S)-2,3-dihydrodipicolinate <=> (S)-2,3,4,5-tetrahydrodipicolinate(2-) + NAD(+)  (intracellular)
   Genes: MT7199_2806

7. Succinyl-CoA:2,3,4,5-tetrahydropyridine-2,6-dicarboxylate N-succinyltransferase (MNXR5036_i), EC 2.3.1.117
   H2O + (S)-2,3,4,5-tetrahydrodipicolinate(2-) + succinyl-CoA(5-) <=> CoA + L-2-succinylamino-6-oxoheptanedioate(3-)  (intracellular)
   Genes: MT7199_1230

8. N-Succinyl-L-2,6-diaminoheptanedioate:2-oxoglutarate amino-transferase (MNXR32377_i), EC 2.6.1.17
   L-2-succinylamino-6-oxoheptanedioate(3-) + L-glutamate <=> N-(3-carboxylatopropionyl)-LL-2,6-diaminopimelate(2-) + 2-oxoglutarate  (intracellular)
   Genes: MT7199_0877

9. N-Succinyl-LL-2,6-diaminoheptanedioate amidohydrolase (MNXR4792_i), EC 3.5.1.18
   succinate(2-) + (2S,6S)-2,6-diaminopimelic acid dizwitterion <=> N-(3-carboxylatopropionyl)-LL-2,6-diaminopimelate(2-) + H2O  (intracellular)
   Genes: MT7199_1231

10. L-aspartate-4-semialdehyde hydro-lyase [adding pyruvate and cyclizing; (2S,4S)-4-hydroxy-2,3,4,5-tetrahydrodipicolinate-forming] (MNXR61396_i), EC 4.3.3.-, 4.3.3.7
   pyruvate + L-aspartate 4-semialdehyde <=> H(+) + H2O + (4S)-4-hydroxy-2,3,4,5-tetrahydro-(2S)-dipicolinate  (intracellular)
   Genes: MT7199_2786

11. UDP-N-acetylmuramoyl-L-alanyl-D-glutamyl-meso-2,6-diaminoheptanedioate:D-alanyl-D-alanine ligase(ADP-forming) (MNXR5251_i), EC 6.3.2.10, 6.3.2.15
   H(+) + UDP-N-acetylmuramoyl-L-alanyl-D-glutamyl-6-carboxy-L-lysyl-D-alanyl-D-alanine + ADP + phosphate <=> UDP-N-acetylmuramoyl-L-alanyl-D-gamma-glutamyl-meso-2,6-diaminoheptanedioate(4-) + ATP + D-alanyl-D-alanine  (intracellular)
   Genes: MT7199_2188

12. UDP-N-acetylmuramoyl-L-alanyl-D-glutamate:(L)-meso-2,6-diaminoheptanedioate gamma-ligase (ADP-forming) (MNXR5186_i), EC 6.3.2.13
   H(+) + UDP-N-acetylmuramoyl-L-alanyl-D-gamma-glutamyl-meso-2,6-diaminoheptanedioate(4-) + ADP + phosphate <=> ATP + meso-2,6-diaminopimelic acid dizwitterion + UDP-N-acetylmuramoyl-L-alanyl-D-glutamate(4-)  (intracellular)
   Genes: MT7199_2189

13. LL-2,6-Diaminoheptanedioate 2-epimerase (MNXR1432_i), EC 5.1.1.7
   (2S,6S)-2,6-diaminopimelic acid dizwitterion <=> meso-2,6-diaminopimelic acid dizwitterion  (intracellular)
   Genes: MT7199_2758

14. meso-2,6-diaminoheptanedioate carboxy-lyase (L-lysine-forming) (MNXR1430_i), EC 4.1.1.20
   H(+) + meso-2,6-diaminopimelic acid dizwitterion <=> CO(2) + L-lysinium(1+)  (intracellular)
   Genes: MT7199_1323

15. 2-Hydroxybutane-1,2,4-tricarboxylate hydro-lyase (MNXR3441_i), EC 4.2.1.114, 4.2.1.36, 4.2.1.79
   H2O + but-1-ene-1,2,4-tricarboxylate <=> (2R)-homocitrate  (intracellular)
   Genes: MT7199_1507